# Metabolic pathways - Pacificitalea manganoxidans (part 3 of 8)
KEGG pathway cmag01100
Organism: Pacificitalea manganoxidans (Prokaryotes > Bacteria > Alphaproteobacteria > Pacificitalea)
The steps and any description are KEGG's general ones. This genome's genes are matched to them by orthology.

## Lipoic acid biosynthesis, plants and bacteria, octanoyl-ACP => dihydrolipoyl-E2/H (module M00881, complete in this genome)
2. [Lipoyl-carrier protein E2]-N6-octanoyl-L-lysine <=> Enzyme N6-(dihydrolipoyl)lysine. [Lipoyl-carrier protein E2]-N6-octanoyl-L-lysine + [Fe-S] cluster scaffold protein carrying a [4Fe-4S]2+ cluster + 2 S-Adenosyl-L-methionine + 2 Reduced [2Fe-2S] ferredoxin + 8 H+ <=> Enzyme N6-(dihydrolipoyl)lysine + [Fe-S] cluster scaffold protein + 2 Hydrogen sulfide + 4 Fe2+ + 2 L-Methionine + 2 5'-Deoxyadenosine + 2 Oxidized [2Fe-2S] ferredoxin (R12423, EC 2.8.1.8). Catalysed by lipoyl synthase: CBW24_06860.
3. From the substrate of step 1: Octanoyl-[acp] <=> [Glycine cleavage system H]-N6-octanoyl-L-lysine. Octanoyl-[acp] + Glycine cleavage system H <=> [Glycine cleavage system H]-N6-octanoyl-L-lysine + Acyl-carrier protein (R12428, EC 2.3.1.181). Catalysed by lipoyl(octanoyl) transferase: CBW24_10775.
4. [Glycine cleavage system H]-N6-octanoyl-L-lysine <=> Dihydrolipoylprotein. [Glycine cleavage system H]-N6-octanoyl-L-lysine + [Fe-S] cluster scaffold protein carrying a [4Fe-4S]2+ cluster + 2 S-Adenosyl-L-methionine + 2 Reduced [2Fe-2S] ferredoxin + 8 H+ <=> Dihydrolipoylprotein + [Fe-S] cluster scaffold protein + 2 Hydrogen sulfide + 4 Fe2+ + 2 L-Methionine + 2 5'-Deoxyadenosine + 2 Oxidized [2Fe-2S] ferredoxin (R12424, EC 2.8.1.8). Catalysed by lipoyl synthase: CBW24_06860.

## Guanine ribonucleotide degradation, GMP => Urate (module M00959, complete in this genome)
1. GMP <=> Guanosine. GMP + H2O <=> Guanosine + Orthophosphate (R01227, EC 3.1.3.5). Catalysed by 5'/3'-nucleotidase: CBW24_04500; 5'-nucleotidase / UDP-sugar diphosphatase: CBW24_02610.
2. Guanosine <=> Guanine. Guanosine + Orthophosphate <=> Guanine + alpha-D-Ribose 1-phosphate (R02147, EC 2.4.2.1). Catalysed by purine-nucleoside phosphorylase: CBW24_13025; purine-nucleoside/S-methyl-5'-thioadenosine phosphorylase / adenosine deaminase: CBW24_02440.
3. Guanine <=> Xanthine. Guanine + H2O <=> Xanthine + Ammonia (R01676, EC 3.5.4.3). Catalysed by guanine deaminase: CBW24_04800.
4. Xanthine <=> Urate. Reaction R02103 (CBW24_02190, CBW24_02185, CBW24_08455, CBW24_10420, CBW24_01185, CBW24_01190, CBW24_02180), as in step 7 of module M00958.

## Serine biosynthesis, glycerate-3P => serine (module M00020, complete in this genome)
1. 3-Phospho-D-glycerate <=> 3-Phosphonooxypyruvate. 3-Phospho-D-glycerate + NAD+ <=> 3-Phosphonooxypyruvate + NADH + H+ (R01513, EC 1.1.1.95). Catalysed by D-3-phosphoglycerate dehydrogenase / 2-oxoglutarate reductase: CBW24_01365.
2. 3-Phosphonooxypyruvate <=> O-Phospho-L-serine. O-Phospho-L-serine + 2-Oxoglutarate <=> 3-Phosphonooxypyruvate + L-Glutamate (R04173, EC 2.6.1.52). Catalysed by phosphoserine aminotransferase: CBW24_01370.
3. O-Phospho-L-serine <=> L-Serine. O-Phospho-L-serine + H2O <=> L-Serine + Orthophosphate (R00582, EC 3.1.3.3). Catalysed by phosphoserine phosphatase: CBW24_01375.

## Proline biosynthesis, glutamate => proline (module M00015, complete in this genome)
1. L-Glutamate <=> L-Glutamyl 5-phosphate. ATP + L-Glutamate <=> ADP + L-Glutamyl 5-phosphate (R00239, EC 2.7.2.11). Catalysed by glutamate 5-kinase: CBW24_10880.
2. L-Glutamyl 5-phosphate <=> L-Glutamate 5-semialdehyde. L-Glutamate 5-semialdehyde + Orthophosphate + NADP+ <=> L-Glutamyl 5-phosphate + NADPH + H+ (R03313, EC 1.2.1.41). Catalysed by glutamate-5-semialdehyde dehydrogenase: CBW24_09290.
3. L-Glutamate 5-semialdehyde <=> (S)-1-Pyrroline-5-carboxylate. L-Glutamate 5-semialdehyde <=> (S)-1-Pyrroline-5-carboxylate + H2O (R03314). Non-enzymatic.
4. (S)-1-Pyrroline-5-carboxylate <=> L-Proline. L-Proline + NADP+ <=> (S)-1-Pyrroline-5-carboxylate + NADPH + H+ (R01251, EC 1.5.1.2). Catalysed by pyrroline-5-carboxylate reductase: CBW24_05695, CBW24_14590.

## UDP-Glc biosynthesis, Glc => UDP-Glc (module M00549, complete in this genome)
1. alpha-D-Glucose <=> alpha-D-Glucose 6-phosphate. ATP + alpha-D-Glucose <=> ADP + alpha-D-Glucose 6-phosphate (R01786, EC 2.7.1.2). Catalysed by glucokinase: CBW24_08750.
2. alpha-D-Glucose 6-phosphate <=> D-Glucose 1-phosphate. D-Glucose 1-phosphate <=> alpha-D-Glucose 6-phosphate (R00959, EC 5.4.2.2). Catalysed by phosphomannomutase / phosphoglucomutase: CBW24_13375.
3. D-Glucose 1-phosphate <=> UDP-glucose. UTP + D-Glucose 1-phosphate <=> Diphosphate + UDP-glucose (R00289, EC 2.7.7.9). Catalysed by UTP--glucose-1-phosphate uridylyltransferase: CBW24_14850.

## Assimilatory nitrate reduction, nitrate => ammonia (module M00531, complete in this genome)
1. Nitrate <=> Nitrite. Nitrite + Acceptor + H2O <=> Nitrate + Reduced acceptor (R00798, EC 1.7.99.-). Catalysed by assimilatory nitrate reductase catalytic subunit: CBW24_10025.
2. Nitrite <=> Ammonia. Ammonia + 3 NAD+ + 2 H2O <=> Nitrite + 3 NADH + 3 H+ (R00787, EC 1.7.1.4). Catalysed by nitrite reductase [NAD(P)H] small subunit: CBW24_10020; nitrite reductase [NAD(P)H] large subunit: CBW24_10015. Alternatively: Ammonia + 3 NADP+ + 2 H2O <=> Nitrite + 3 NADPH + 3 H+ (R00789, EC 1.7.1.4). Catalysed by nitrite reductase [NAD(P)H] small subunit: CBW24_10020; nitrite reductase [NAD(P)H] large subunit: CBW24_10015.

## Phosphatidylcholine (PC) biosynthesis, PE => PC (module M00091, complete in this genome)
1. Phosphatidylethanolamine <=> Phosphatidyl-N-methylethanolamine. S-Adenosyl-L-methionine + Phosphatidylethanolamine <=> S-Adenosyl-L-homocysteine + Phosphatidyl-N-methylethanolamine (R02056, EC 2.1.1.17). Catalysed by phosphatidylethanolamine/phosphatidyl-N-methylethanolamine N-methyltransferase: CBW24_15475.
2. Phosphatidyl-N-methylethanolamine <=> Phosphatidyl-N-dimethylethanolamine. S-Adenosyl-L-methionine + Phosphatidyl-N-methylethanolamine <=> S-Adenosyl-L-homocysteine + Phosphatidyl-N-dimethylethanolamine (R03424, EC 2.1.1.71). Catalysed by phosphatidylethanolamine/phosphatidyl-N-methylethanolamine N-methyltransferase: CBW24_15475.
3. Phosphatidyl-N-dimethylethanolamine <=> Phosphatidylcholine. S-Adenosyl-L-methionine + Phosphatidyl-N-dimethylethanolamine <=> S-Adenosyl-L-homocysteine + Phosphatidylcholine (R01320, EC 2.1.1.71). Catalysed by phosphatidylethanolamine/phosphatidyl-N-methylethanolamine N-methyltransferase: CBW24_15475.

## Phosphatidylethanolamine (PE) biosynthesis, PA => PS => PE (module M00093, complete in this genome)
1. Phosphatidate <=> CDP-diacylglycerol. CTP + Phosphatidate <=> Diphosphate + CDP-diacylglycerol (R01799, EC 2.7.7.41). Catalysed by phosphatidate cytidylyltransferase: CBW24_07615.
2. CDP-diacylglycerol <=> Phosphatidylserine. CDP-diacylglycerol + L-Serine <=> CMP + Phosphatidylserine (R01800, EC 2.7.8.8). Catalysed by CDP-diacylglycerol---serine O-phosphatidyltransferase: CBW24_15470.
3. Phosphatidylserine <=> Phosphatidylethanolamine. Phosphatidylserine <=> Phosphatidylethanolamine + CO2 (R02055, EC 4.1.1.65). Catalysed by phosphatidylserine decarboxylase: CBW24_15465.

## Arginine biosynthesis, ornithine => arginine (module M00844, complete in this genome)
1. Carbamoyl phosphate + L-Ornithine <=> L-Citrulline. Carbamoyl phosphate + L-Ornithine <=> Orthophosphate + L-Citrulline (R01398, EC 2.1.3.3). Catalysed by ornithine carbamoyltransferase: CBW24_02490.
2. L-Citrulline + L-Aspartate <=> N-(L-Arginino)succinate. ATP + L-Citrulline + L-Aspartate <=> AMP + Diphosphate + N-(L-Arginino)succinate (R01954, EC 6.3.4.5). Catalysed by argininosuccinate synthase: CBW24_00530.
3. N-(L-Arginino)succinate <=> L-Arginine + Fumarate. N-(L-Arginino)succinate <=> Fumarate + L-Arginine (R01086, EC 4.3.2.1). Catalysed by argininosuccinate lyase: CBW24_13825.

## Cysteine biosynthesis, serine => cysteine (module M00021, complete in this genome)
1. L-Serine <=> O-Acetyl-L-serine. L-Serine + Acetyl-CoA <=> O-Acetyl-L-serine + CoA (R00586, EC 2.3.1.30). Catalysed by serine O-acetyltransferase: CBW24_06300.
2. O-Acetyl-L-serine + Hydrogen sulfide <=> L-Cysteine. O-Acetyl-L-serine + Hydrogen sulfide <=> L-Cysteine + Acetate (R00897, EC 2.5.1.47). Catalysed by cysteine synthase: CBW24_09545.

## C10-C20 isoprenoid biosynthesis, bacteria (module M00364, complete in this genome)
1. Dimethylallyl diphosphate + Isopentenyl diphosphate <=> Geranyl diphosphate. Dimethylallyl diphosphate + Isopentenyl diphosphate <=> Diphosphate + Geranyl diphosphate (R01658, EC 2.5.1.1). Catalysed by farnesyl diphosphate synthase: CBW24_00745.
2. Geranyl diphosphate + Isopentenyl diphosphate <=> trans,trans-Farnesyl diphosphate. Geranyl diphosphate + Isopentenyl diphosphate <=> Diphosphate + trans,trans-Farnesyl diphosphate (R02003, EC 2.5.1.10). Catalysed by farnesyl diphosphate synthase: CBW24_00745.
3. trans,trans-Farnesyl diphosphate + Isopentenyl diphosphate <=> Geranylgeranyl diphosphate. Reaction R02061. No gene is listed for this step.

## Glutathione biosynthesis, glutamate => glutathione (module M00118, complete in this genome)
1. L-Glutamate <=> gamma-L-Glutamyl-L-cysteine. ATP + L-Glutamate + L-Cysteine <=> ADP + Orthophosphate + gamma-L-Glutamyl-L-cysteine (R00894, EC 6.3.2.2). Catalysed by glutamate---cysteine ligase: CBW24_13885.
2. gamma-L-Glutamyl-L-cysteine <=> Glutathione. ATP + gamma-L-Glutamyl-L-cysteine + Glycine <=> ADP + Orthophosphate + Glutathione (R00497, EC 6.3.2.3). Catalysed by glutathione synthase: CBW24_14280.

## CAM (Crassulacean acid metabolism), light (module M00169, complete in this genome)
1. (S)-Malate <=> Pyruvate + CO2. (S)-Malate + NADP+ <=> Pyruvate + CO2 + NADPH + H+ (R00216, EC 1.1.1.40). Catalysed by malate dehydrogenase (oxaloacetate-decarboxylating)(NADP+): CBW24_00545, CBW24_02715.
2. Pyruvate <=> Phosphoenolpyruvate. ATP + Pyruvate + Orthophosphate <=> AMP + Phosphoenolpyruvate + Diphosphate (R00206, EC 2.7.9.1). Catalysed by pyruvate, orthophosphate dikinase: CBW24_10740.

## Proline degradation, proline => glutamate (module M00970, complete in this genome)
1. L-Proline <=> (S)-1-Pyrroline-5-carboxylate. L-Proline + Quinone <=> (S)-1-Pyrroline-5-carboxylate + Hydroquinone (R01253, EC 1.5.5.2). Catalysed by RHH-type transcriptional regulator, proline utilization regulon repressor / proline dehydrogenase / delta 1-pyrroline-5-carboxylate dehydrogenase: CBW24_02165.
2. (S)-1-Pyrroline-5-carboxylate <=> L-Glutamate 5-semialdehyde. L-Glutamate 5-semialdehyde <=> (S)-1-Pyrroline-5-carboxylate + H2O (R03314). Non-enzymatic.
3. L-Glutamate 5-semialdehyde <=> L-Glutamate. L-Glutamate 5-semialdehyde + NADP+ + H2O <=> L-Glutamate + NADPH + H+ (R13148, EC 1.2.1.88). Catalysed by RHH-type transcriptional regulator, proline utilization regulon repressor / proline dehydrogenase / delta 1-pyrroline-5-carboxylate dehydrogenase: CBW24_02165.

## UDP-GlcA/GalA biosynthesis, UDP-Glc => UDP-GlcA => UDP-GalA (module M00999, complete in this genome)
1. UDP-glucose <=> UDP-glucuronate. UDP-glucose + H2O + 2 NAD+ <=> UDP-glucuronate + 2 NADH + 2 H+ (R00286, EC 1.1.1.22). Catalysed by UDPglucose 6-dehydrogenase: CBW24_17510.
2. UDP-glucuronate <=> UDP-D-galacturonate (R01385, EC 5.1.3.6). Catalysed by UDP-glucuronate 4-epimerase: CBW24_01540, CBW24_17925.

## beta-Oxidation (module M00087, partly present)
1. Palmitoyl-CoA <=> trans-Hexadec-2-enoyl-CoA. Palmitoyl-CoA + FAD <=> trans-Hexadec-2-enoyl-CoA + FADH2 (R01279, EC 1.3.8.7). Catalysed by acyl-CoA dehydrogenase: CBW24_06975, CBW24_16075.
2. trans-Hexadec-2-enoyl-CoA <=> (S)-3-Hydroxyhexadecanoyl-CoA. (S)-3-Hydroxyhexadecanoyl-CoA <=> trans-Hexadec-2-enoyl-CoA + H2O (R04738, EC 4.2.1.17). Catalysed by 3-hydroxyacyl-CoA dehydrogenase / enoyl-CoA hydratase / 3-hydroxybutyryl-CoA epimerase: CBW24_02670.
3. (S)-3-Hydroxyhexadecanoyl-CoA <=> 3-Oxopalmitoyl-CoA. (S)-3-Hydroxyhexadecanoyl-CoA + NAD+ <=> 3-Oxopalmitoyl-CoA + NADH + H+ (R04737, EC 1.1.1.35). Catalysed by 3-hydroxyacyl-CoA dehydrogenase / enoyl-CoA hydratase / 3-hydroxybutyryl-CoA epimerase: CBW24_02670; 3-hydroxyacyl-CoA dehydrogenase: CBW24_09975.
4. 3-Oxopalmitoyl-CoA <=> Tetradecanoyl-CoA + Acetyl-CoA. Reaction R03991. No gene is listed for this step.
5. Tetradecanoyl-CoA <=> trans-Tetradec-2-enoyl-CoA. Tetradecanoyl-CoA + FAD <=> trans-Tetradec-2-enoyl-CoA + FADH2 (R03990, EC 1.3.8.7). Catalysed by acyl-CoA dehydrogenase: CBW24_06975, CBW24_16075.
6. trans-Tetradec-2-enoyl-CoA <=> (S)-3-Hydroxytetradecanoyl-CoA. (S)-3-Hydroxytetradecanoyl-CoA <=> trans-Tetradec-2-enoyl-CoA + H2O (R04740, EC 4.2.1.17). Catalysed by 3-hydroxyacyl-CoA dehydrogenase / enoyl-CoA hydratase / 3-hydroxybutyryl-CoA epimerase: CBW24_02670.
7. (S)-3-Hydroxytetradecanoyl-CoA <=> 3-Oxotetradecanoyl-CoA. (S)-3-Hydroxytetradecanoyl-CoA + NAD+ <=> 3-Oxotetradecanoyl-CoA + NADH (R04739, EC 1.1.1.35). Catalysed by 3-hydroxyacyl-CoA dehydrogenase / enoyl-CoA hydratase / 3-hydroxybutyryl-CoA epimerase: CBW24_02670; 3-hydroxyacyl-CoA dehydrogenase: CBW24_09975.
8. 3-Oxotetradecanoyl-CoA <=> Lauroyl-CoA + Acetyl-CoA. Reaction R03858. No gene is listed for this step.
9. Lauroyl-CoA <=> 2-trans-Dodecenoyl-CoA. Lauroyl-CoA + FAD <=> 2-trans-Dodecenoyl-CoA + FADH2 (R03857, EC 1.3.8.7). Catalysed by acyl-CoA dehydrogenase: CBW24_06975, CBW24_16075.
10. 2-trans-Dodecenoyl-CoA <=> (S)-3-Hydroxydodecanoyl-CoA. (S)-3-Hydroxydodecanoyl-CoA <=> 2-trans-Dodecenoyl-CoA + H2O (R04170, EC 4.2.1.17). Catalysed by 3-hydroxyacyl-CoA dehydrogenase / enoyl-CoA hydratase / 3-hydroxybutyryl-CoA epimerase: CBW24_02670.
11. (S)-3-Hydroxydodecanoyl-CoA <=> 3-Oxododecanoyl-CoA. (S)-3-Hydroxydodecanoyl-CoA + NAD+ <=> 3-Oxododecanoyl-CoA + NADH + H+ (R04741, EC 1.1.1.35). Catalysed by 3-hydroxyacyl-CoA dehydrogenase / enoyl-CoA hydratase / 3-hydroxybutyryl-CoA epimerase: CBW24_02670; 3-hydroxyacyl-CoA dehydrogenase: CBW24_09975.
12. 3-Oxododecanoyl-CoA <=> Decanoyl-CoA + Acetyl-CoA. Reaction R04742. No gene is listed for this step.
13. Decanoyl-CoA <=> trans-Dec-2-enoyl-CoA. Decanoyl-CoA + FAD <=> trans-Dec-2-enoyl-CoA + FADH2 (R04754, EC 1.3.8.7). Catalysed by acyl-CoA dehydrogenase: CBW24_06975, CBW24_16075.
14. trans-Dec-2-enoyl-CoA <=> (S)-Hydroxydecanoyl-CoA. (S)-Hydroxydecanoyl-CoA <=> trans-Dec-2-enoyl-CoA + H2O (R04744, EC 4.2.1.17). Catalysed by 3-hydroxyacyl-CoA dehydrogenase / enoyl-CoA hydratase / 3-hydroxybutyryl-CoA epimerase: CBW24_02670.
15. (S)-Hydroxydecanoyl-CoA <=> 3-Oxodecanoyl-CoA. (S)-Hydroxydecanoyl-CoA + NAD+ <=> 3-Oxodecanoyl-CoA + NADH + H+ (R04743, EC 1.1.1.35). Catalysed by 3-hydroxyacyl-CoA dehydrogenase: CBW24_09975.
16. 3-Oxodecanoyl-CoA <=> Octanoyl-CoA + Acetyl-CoA. Reaction R03778. No gene is listed for this step.
17. Octanoyl-CoA <=> trans-Oct-2-enoyl-CoA. Octanoyl-CoA + FAD <=> trans-Oct-2-enoyl-CoA + FADH2 (R03777, EC 1.3.8.7). Catalysed by acyl-CoA dehydrogenase: CBW24_06975, CBW24_16075.
18. trans-Oct-2-enoyl-CoA <=> (S)-3-Hydroxyoctanoyl-CoA. (S)-3-Hydroxyoctanoyl-CoA <=> trans-Oct-2-enoyl-CoA + H2O (R04746, EC 4.2.1.17). Catalysed by 3-hydroxyacyl-CoA dehydrogenase / enoyl-CoA hydratase / 3-hydroxybutyryl-CoA epimerase: CBW24_02670.
19. (S)-3-Hydroxyoctanoyl-CoA <=> 3-Oxooctanoyl-CoA. (S)-3-Hydroxyoctanoyl-CoA + NAD+ <=> 3-Oxooctanoyl-CoA + NADH + H+ (R04745, EC 1.1.1.35). Catalysed by 3-hydroxyacyl-CoA dehydrogenase / enoyl-CoA hydratase / 3-hydroxybutyryl-CoA epimerase: CBW24_02670; 3-hydroxyacyl-CoA dehydrogenase: CBW24_09975.
20. 3-Oxooctanoyl-CoA <=> Hexanoyl-CoA + Acetyl-CoA. Reaction R04747. No gene is listed for this step.
21. Hexanoyl-CoA <=> trans-Hex-2-enoyl-CoA. Hexanoyl-CoA + FAD <=> trans-Hex-2-enoyl-CoA + FADH2 (R04751, EC 1.3.8.7). Catalysed by acyl-CoA dehydrogenase: CBW24_06975, CBW24_16075.
22. trans-Hex-2-enoyl-CoA <=> (S)-Hydroxyhexanoyl-CoA. (S)-Hydroxyhexanoyl-CoA <=> trans-Hex-2-enoyl-CoA + H2O (R04749, EC 4.2.1.17). Catalysed by 3-hydroxyacyl-CoA dehydrogenase / enoyl-CoA hydratase / 3-hydroxybutyryl-CoA epimerase: CBW24_02670.
23. (S)-Hydroxyhexanoyl-CoA <=> 3-Oxohexanoyl-CoA. (S)-Hydroxyhexanoyl-CoA + NAD+ <=> 3-Oxohexanoyl-CoA + NADH + H+ (R04748, EC 1.1.1.35). Catalysed by 3-hydroxyacyl-CoA dehydrogenase / enoyl-CoA hydratase / 3-hydroxybutyryl-CoA epimerase: CBW24_02670; 3-hydroxyacyl-CoA dehydrogenase: CBW24_09975.
24. 3-Oxohexanoyl-CoA <=> Butanoyl-CoA + Acetyl-CoA. Acetyl-CoA + Butanoyl-CoA <=> CoA + 3-Oxohexanoyl-CoA (R01177, EC 2.3.1.9). Catalysed by acetyl-CoA C-acetyltransferase: CBW24_00245, CBW24_01385, CBW24_02665, CBW24_06960, CBW24_16140.
25. Butanoyl-CoA <=> Crotonoyl-CoA. Butanoyl-CoA + FAD <=> FADH2 + Crotonoyl-CoA (R01175, EC 1.3.8.7). Catalysed by acyl-CoA dehydrogenase: CBW24_06975, CBW24_16075.
26. Crotonoyl-CoA <=> (S)-3-Hydroxybutanoyl-CoA. (S)-3-Hydroxybutanoyl-CoA <=> Crotonoyl-CoA + H2O (R03026, EC 4.2.1.150, 4.2.1.17). Catalysed by short-chain-enoyl-CoA hydratase: CBW24_15180; 3-hydroxyacyl-CoA dehydrogenase / enoyl-CoA hydratase / 3-hydroxybutyryl-CoA epimerase: CBW24_02670.
27. (S)-3-Hydroxybutanoyl-CoA <=> Acetoacetyl-CoA. (S)-3-Hydroxybutanoyl-CoA + NAD+ <=> Acetoacetyl-CoA + NADH + H+ (R01975, EC 1.1.1.35). Catalysed by 3-hydroxyacyl-CoA dehydrogenase / enoyl-CoA hydratase / 3-hydroxybutyryl-CoA epimerase: CBW24_02670; 3-hydroxyacyl-CoA dehydrogenase: CBW24_09975.
28. Acetoacetyl-CoA <=> Acetyl-CoA. Reaction R00238 (CBW24_00245, CBW24_01385, CBW24_02665, CBW24_06960, CBW24_16140), as in step 1 of module M00373.

## 3-Hydroxypropionate bi-cycle (module M00376, partly present)
1. Acetyl-CoA <=> Malonyl-CoA. Reaction R00742 (CBW24_07060, CBW24_10170, CBW24_16070, CBW24_04805, CBW24_14695, CBW24_07055, CBW24_10165, CBW24_16015), as in step 1 of module M00082.
2. Malonyl-CoA <=> 3-Oxopropanoate. Reaction R00740. No gene is listed for this step.
3. 3-Oxopropanoate <=> 3-Hydroxypropanoate. 3-Hydroxypropanoate + NADP+ <=> 3-Oxopropanoate + NADPH + H+ (R09289, EC 1.1.1.-). Catalysed by 3-hydroxypropanoate dehydrogenase: CBW24_17190.
4. 3-Hydroxypropanoate <=> 3-Hydroxypropionyl-CoA. Reaction R09286. No gene is listed for this step.
5. 3-Hydroxypropionyl-CoA <=> Propenoyl-CoA. 3-Hydroxypropionyl-CoA <=> Propenoyl-CoA + H2O (R03045, EC 4.2.1.17). Catalysed by 3-hydroxyacyl-CoA dehydrogenase / enoyl-CoA hydratase / 3-hydroxybutyryl-CoA epimerase: CBW24_02670.
6. Propenoyl-CoA <=> Propanoyl-CoA. Propanoyl-CoA + NADP+ <=> Propenoyl-CoA + NADPH + H+ (R00919, EC 1.3.1.-). Catalysed by acrylyl-CoA reductase (NADPH): CBW24_09150.
7. Propanoyl-CoA <=> (S)-Methylmalonyl-CoA. Reaction R01859 (CBW24_11705, CBW24_11730), as in step 12 of module M00373.
8. (S)-Methylmalonyl-CoA <=> (R)-Methylmalonyl-CoA. Reaction R02765 (CBW24_09090), as in step 13 of module M00373.
9. (R)-Methylmalonyl-CoA <=> Succinyl-CoA. Reaction R00833 (CBW24_11695), as in step 14 of module M00373.
10. Succinyl-CoA <=> Succinate. Reaction R00406. No gene is listed for this step.
11. Succinate <=> Fumarate. Reaction R02164 (CBW24_13055, CBW24_13035, CBW24_13065, CBW24_13060), as in step 8 of module M00009.
12. Fumarate <=> (S)-Malate. Reaction R01082 (CBW24_11235), as in step 9 of module M00009.
13. (S)-Malate <=> L-Malyl-CoA. Reaction R00406. No gene is listed for this step.
14. L-Malyl-CoA <=> Acetyl-CoA + Glyoxylate. Reaction R00473 (CBW24_04620), as in step 10 of module M00373.
15. From the product of step 6: Propanoyl-CoA <=> L-erythro-3-Methylmalyl-CoA. Reaction R00934 (CBW24_04620), as in step 9 of module M00373.
16. L-erythro-3-Methylmalyl-CoA <=> 2-Methylfumaryl-CoA. Reaction R05076 (CBW24_13070), as in step 8 of module M00373.
17. 2-Methylfumaryl-CoA <=> 3-Methylfumaryl-CoA. Reaction R09283. No gene is listed for this step.
18. 3-Methylfumaryl-CoA <=> (3S)-Citramalyl-CoA. Reaction R09282. No gene is listed for this step.
19. (3S)-Citramalyl-CoA <=> Acetyl-CoA + Pyruvate (R00237, EC 4.1.3.25). Catalysed by malyl-CoA/(S)-citramalyl-CoA lyase: CBW24_04620.

## Reductive pentose phosphate cycle (Calvin cycle) (module M00165, partly present)
1. CO2 + D-Ribulose 1,5-bisphosphate <=> 3-Phospho-D-glycerate. Reaction R00024. No gene is listed for this step.
2. 3-Phospho-D-glycerate <=> 3-Phospho-D-glyceroyl phosphate. Reaction R01512 (CBW24_10135), as in step 4 of module M00003.
3. 3-Phospho-D-glyceroyl phosphate <=> D-Glyceraldehyde 3-phosphate. Reaction R01061 (CBW24_06840, CBW24_06845), as in step 5 of module M00003.
4. D-Glyceraldehyde 3-phosphate <=> Glycerone phosphate. Reaction R01015 (CBW24_10180), as in step 6 of module M00003.
5. D-Glyceraldehyde 3-phosphate + Glycerone phosphate <=> D-Fructose 1,6-bisphosphate. Reaction R01068 (CBW24_10140), as in step 7 of module M00003.
6. D-Fructose 1,6-bisphosphate <=> D-Fructose 6-phosphate. Reaction R00762 (CBW24_04185), as in step 8 of module M00003.
7. D-Fructose 6-phosphate + D-Glyceraldehyde 3-phosphate <=> D-Erythrose 4-phosphate + D-Xylulose 5-phosphate. Reaction R01067 (CBW24_08895), as in step 1 of module M00007.
8. D-Erythrose 4-phosphate + Glycerone phosphate <=> Sedoheptulose 1,7-bisphosphate. Sedoheptulose 1,7-bisphosphate <=> Glycerone phosphate + D-Erythrose 4-phosphate (R01829, EC 4.1.2.13). Catalysed by fructose-bisphosphate aldolase, class I: CBW24_10140.
9. From the product of step 7: D-Erythrose 4-phosphate + D-Fructose 6-phosphate <=> Sedoheptulose 7-phosphate + D-Glyceraldehyde 3-phosphate. Reaction R08575 (CBW24_02290), as in step 2 of module M00007.
10. From the product of step 8: Sedoheptulose 1,7-bisphosphate <=> Sedoheptulose 7-phosphate. Sedoheptulose 1,7-bisphosphate + H2O <=> Sedoheptulose 7-phosphate + Orthophosphate (R01845, EC 3.1.3.11, 3.1.3.37). Catalysed by fructose-1,6-bisphosphatase II / sedoheptulose-1,7-bisphosphatase: CBW24_04185.
11. Sedoheptulose 7-phosphate + D-Glyceraldehyde 3-phosphate <=> D-Ribose 5-phosphate + D-Xylulose 5-phosphate. Reaction R01641 (CBW24_08895), as in step 3 of module M00007.
12. D-Ribose 5-phosphate <=> D-Ribulose 5-phosphate. Reaction R01056 (CBW24_05295), as in step 5 of module M00007.
13. From the product of step 11: D-Xylulose 5-phosphate <=> D-Ribulose 5-phosphate. Reaction R01529 (CBW24_14520), as in step 4 of module M00007.
14. D-Ribulose 5-phosphate <=> D-Ribulose 1,5-bisphosphate. Reaction R01523. No gene is listed for this step.

## Pentose phosphate pathway (Pentose phosphate cycle) (module M00004, partly present)
1. beta-D-Glucose 6-phosphate <=> D-Glucono-1,5-lactone 6-phosphate. Reaction R02736 (CBW24_11290), as in step 1 of module M00008. Alternatively: beta-D-Glucose 6-phosphate + NAD+ <=> D-Glucono-1,5-lactone 6-phosphate + NADH + H+ (R10907, EC 1.1.1.363). Catalysed by glucose-6-phosphate 1-dehydrogenase: CBW24_11290.
2. D-Glucono-1,5-lactone 6-phosphate <=> 6-Phospho-D-gluconate. Reaction R02035 (CBW24_11285), as in step 2 of module M00008.
3. 6-Phospho-D-gluconate <=> D-Ribulose 5-phosphate. Reaction R01528 or R10221. No gene is listed for this step.
4. D-Ribulose 5-phosphate <=> D-Xylulose 5-phosphate. Reaction R01529 (CBW24_14520), as in step 4 of module M00007.
5. From the product of step 3: D-Ribulose 5-phosphate <=> D-Ribose 5-phosphate. Reaction R01056 (CBW24_05295), as in step 5 of module M00007.
6. D-Ribose 5-phosphate + D-Xylulose 5-phosphate <=> Sedoheptulose 7-phosphate + D-Glyceraldehyde 3-phosphate. Reaction R01641 (CBW24_08895), as in step 3 of module M00007.
7. Sedoheptulose 7-phosphate + D-Glyceraldehyde 3-phosphate <=> D-Erythrose 4-phosphate + D-Fructose 6-phosphate. Reaction R08575 (CBW24_02290), as in step 2 of module M00007.
8. D-Erythrose 4-phosphate + D-Xylulose 5-phosphate <=> D-Fructose 6-phosphate + D-Glyceraldehyde 3-phosphate. Reaction R01067 (CBW24_08895), as in step 1 of module M00007.
9. D-Fructose 6-phosphate <=> alpha-D-Glucose 6-phosphate. alpha-D-Glucose 6-phosphate <=> D-Fructose 6-phosphate (R13199, EC 5.3.1.9). Catalysed by glucose-6-phosphate isomerase: CBW24_11280.
10. alpha-D-Glucose 6-phosphate <=> beta-D-Glucose 6-phosphate (R02739, EC 5.3.1.9). Catalysed by glucose-6-phosphate isomerase: CBW24_11280.

## Tetrahydrofolate biosynthesis, GTP => THF (module M00126, partly present)
1. GTP <=> Formamidopyrimidine nucleoside triphosphate. GTP + H2O <=> Formamidopyrimidine nucleoside triphosphate (R00428, EC 3.5.4.16). Catalysed by GTP cyclohydrolase IB: CBW24_05205.
2. Formamidopyrimidine nucleoside triphosphate <=> 2,5-Diaminopyrimidine nucleoside triphosphate. Formamidopyrimidine nucleoside triphosphate + H2O <=> 2,5-Diaminopyrimidine nucleoside triphosphate + Formate (R05046, EC 3.5.4.16). Catalysed by GTP cyclohydrolase IB: CBW24_05205.
3. 2,5-Diaminopyrimidine nucleoside triphosphate <=> 2,5-Diamino-6-(5'-triphosphoryl-3',4'-trihydroxy-2'-oxopentyl)-amino-4-oxopyrimidine (R05048, EC 3.5.4.16). Catalysed by GTP cyclohydrolase IB: CBW24_05205.
4. 2,5-Diamino-6-(5'-triphosphoryl-3',4'-trihydroxy-2'-oxopentyl)-amino-4-oxopyrimidine <=> 7,8-Dihydroneopterin 3'-triphosphate. 7,8-Dihydroneopterin 3'-triphosphate + H2O <=> 2,5-Diamino-6-(5'-triphosphoryl-3',4'-trihydroxy-2'-oxopentyl)-amino-4-oxopyrimidine (R04639, EC 3.5.4.16). Catalysed by GTP cyclohydrolase IB: CBW24_05205.
5. 7,8-Dihydroneopterin 3'-triphosphate <=> Dihydroneopterin phosphate. Reaction R04638. No gene is listed for this step.
6. Dihydroneopterin phosphate <=> 7,8-Dihydroneopterin. Reaction R04621. No gene is listed for this step.
7. 7,8-Dihydroneopterin <=> 6-(Hydroxymethyl)-7,8-dihydropterin. 7,8-Dihydroneopterin <=> Glycolaldehyde + 6-(Hydroxymethyl)-7,8-dihydropterin (R03504, EC 4.1.2.25). Catalysed by 7,8-dihydroneopterin aldolase/epimerase/oxygenase: CBW24_05425.
8. 6-(Hydroxymethyl)-7,8-dihydropterin <=> 6-Hydroxymethyl-7,8-dihydropterin diphosphate. ATP + 6-(Hydroxymethyl)-7,8-dihydropterin <=> AMP + 6-Hydroxymethyl-7,8-dihydropterin diphosphate (R03503, EC 2.7.6.3). Catalysed by 2-amino-4-hydroxy-6-hydroxymethyldihydropteridine diphosphokinase: CBW24_01870.
9. From the product of step 7: 6-(Hydroxymethyl)-7,8-dihydropterin <=> Dihydropteroate. 6-(Hydroxymethyl)-7,8-dihydropterin + 4-Aminobenzoate <=> Dihydropteroate + H2O (R03066, EC 2.5.1.15). Catalysed by dihydropteroate synthase: CBW24_05430.
10. From the product of step 8: 6-Hydroxymethyl-7,8-dihydropterin diphosphate <=> Dihydropteroate. 6-Hydroxymethyl-7,8-dihydropterin diphosphate + 4-Aminobenzoate <=> Diphosphate + Dihydropteroate (R03067, EC 2.5.1.15). Catalysed by dihydropteroate synthase: CBW24_05430.
11. Dihydropteroate <=> Dihydrofolate. ATP + Dihydropteroate + L-Glutamate <=> ADP + Orthophosphate + Dihydrofolate (R02237, EC 6.3.2.12, 6.3.2.17). Catalysed by dihydrofolate synthase / folylpolyglutamate synthase: CBW24_14690.
12. Dihydrofolate <=> Tetrahydrofolate. Reaction R00936 or R00939. No gene is listed for this step.

## Histidine biosynthesis, PRPP => histidine (module M00026, partly present)
1. 5-Phospho-alpha-D-ribose 1-diphosphate <=> 1-(5-Phospho-D-ribosyl)-ATP. 1-(5-Phospho-D-ribosyl)-ATP + Diphosphate <=> ATP + 5-Phospho-alpha-D-ribose 1-diphosphate (R01071, EC 2.4.2.17). Catalysed by ATP phosphoribosyltransferase: CBW24_00295; ATP phosphoribosyltransferase regulatory subunit: CBW24_00290.
2. 1-(5-Phospho-D-ribosyl)-ATP <=> Phosphoribosyl-AMP. 1-(5-Phospho-D-ribosyl)-ATP + H2O <=> Phosphoribosyl-AMP + Diphosphate (R04035, EC 3.6.1.31). Catalysed by phosphoribosyl-ATP pyrophosphohydrolase: CBW24_03750.
3. Phosphoribosyl-AMP <=> 5-(5-Phospho-D-ribosylaminoformimino)-1-(5-phosphoribosyl)-imidazole-4-carboxamide. Phosphoribosyl-AMP + H2O <=> 5-(5-Phospho-D-ribosylaminoformimino)-1-(5-phosphoribosyl)-imidazole-4-carboxamide (R04037, EC 3.5.4.19). Catalysed by phosphoribosyl-AMP cyclohydrolase: CBW24_09885.
4. 5-(5-Phospho-D-ribosylaminoformimino)-1-(5-phosphoribosyl)-imidazole-4-carboxamide <=> N-(5'-Phospho-D-1'-ribulosylformimino)-5-amino-1-(5''-phospho-D-ribosyl)-4-imidazolecarboxamide (R04640, EC 5.3.1.16). Catalysed by phosphoribosylformimino-5-aminoimidazole carboxamide ribotide isomerase: CBW24_04905.
5. N-(5'-Phospho-D-1'-ribulosylformimino)-5-amino-1-(5''-phospho-D-ribosyl)-4-imidazolecarboxamide <=> D-erythro-1-(Imidazol-4-yl)glycerol 3-phosphate. N-(5'-Phospho-D-1'-ribulosylformimino)-5-amino-1-(5''-phospho-D-ribosyl)-4-imidazolecarboxamide + L-Glutamine <=> D-erythro-1-(Imidazol-4-yl)glycerol 3-phosphate + 1-(5'-Phosphoribosyl)-5-amino-4-imidazolecarboxamide + L-Glutamate (R04558, EC 4.3.2.10). Catalysed by imidazole glycerol-phosphate synthase subunit HisF: CBW24_03755; imidazole glycerol-phosphate synthase subunit HisH: CBW24_04915.
6. D-erythro-1-(Imidazol-4-yl)glycerol 3-phosphate <=> 3-(Imidazol-4-yl)-2-oxopropyl phosphate. D-erythro-1-(Imidazol-4-yl)glycerol 3-phosphate <=> 3-(Imidazol-4-yl)-2-oxopropyl phosphate + H2O (R03457, EC 4.2.1.19). Catalysed by imidazoleglycerol-phosphate dehydratase: CBW24_04920.
7. 3-(Imidazol-4-yl)-2-oxopropyl phosphate <=> L-Histidinol phosphate. L-Histidinol phosphate + 2-Oxoglutarate <=> 3-(Imidazol-4-yl)-2-oxopropyl phosphate + L-Glutamate (R03243, EC 2.6.1.9). Catalysed by histidinol-phosphate aminotransferase: CBW24_03805, CBW24_07345, CBW24_13205, CBW24_17710.
8. L-Histidinol phosphate <=> L-Histidinol. Reaction R03013. No gene is listed for this step.
9. L-Histidinol <=> L-Histidinal. L-Histidinol + NAD+ <=> L-Histidinal + NADH + H+ (R03012, EC 1.1.1.23). Catalysed by histidinol dehydrogenase: CBW24_05610, CBW24_17680.
10. L-Histidinal <=> L-Histidine. L-Histidinal + H2O + NAD+ <=> L-Histidine + NADH + H+ (R01163, EC 1.1.1.23). Catalysed by histidinol dehydrogenase: CBW24_05610, CBW24_17680.

## KDO2-lipid A biosynthesis, Raetz pathway, LpxL-LpxM type (module M00060, partly present)
1. UDP-N-acetyl-alpha-D-glucosamine <=> UDP-3-O-(3-hydroxytetradecanoyl)-N-acetylglucosamine. (3R)-3-Hydroxytetradecanoyl-[acyl-carrier protein] + UDP-N-acetyl-alpha-D-glucosamine <=> Acyl-carrier protein + UDP-3-O-(3-hydroxytetradecanoyl)-N-acetylglucosamine (R04567, EC 2.3.1.129). Catalysed by UDP-N-acetylglucosamine acyltransferase: CBW24_07645.
